One subsystem of NP_bin_45_pep (JianfengLiu1/Biohydrogen_GEMs_iMeta), a genome-scale metabolic model of an organism or community that the file does not name: 25 reactions and 1 gene.
The model file names no subsystems; reactions are grouped by the subsystem or pathway that their identifiers have in BiGG, VMH, KEGG or MetaCyc, so a group may be only a fragment of its pathway.

reaction | equation | compartment | EC | gene rule | PMID
Adenine transport via diffusion (extracellular to periplasm) | Adenine [extracellular space] <-> Adenine [periplasm] | several | - | - | -
Calcium (Ca+2) transport via diffusion (extracellular to periplasm) | Calcium [extracellular space] <-> Calcium [periplasm] | several | 3.6.3.8 | - | -
CO2 transport via diffusion (extracellular to periplasm) | CO2 [extracellular space] <-> CO2 [periplasm] | several | - | none (spontaneous) | -
D-Alanine transport via diffusion (extracellular to periplasm) | D-Alanine [extracellular space] <-> D-Alanine [periplasm] | several | - | - | -
Decanoate transport via diffusion (extracellular to periplasm) | Decanoate (n-C10:0) [extracellular space] <-> Decanoate (n-C10:0) [periplasm] | several | - | - | -
D-lactate transport via diffusion (extracellular to periplasm) | D-Lactate [extracellular space] <-> D-Lactate [periplasm] | several | - | - | -
D-galactose transport via diffusion (extracellular to periplasm) | D-Galactose [extracellular space] <-> D-Galactose [periplasm] | several | - | - | -
Glycolate transport via diffusion (extracellular to periplasm) | Glycolate [extracellular space] <-> Glycolate [periplasm] | several | - | - | -
Glutathione transport via diffusion (extracellular to periplasm) | Reduced glutathione [extracellular space] <-> Reduced glutathione [periplasm] | several | - | - | -
Hydrogen peroxide transport via diffusion (external) | Hydrogen peroxide [extracellular space] <-> Hydrogen peroxide [periplasm] | several | - | none (spontaneous) | -
H2O transport via diffusion (extracellular to periplasm) | H2O [extracellular space] <-> H2O [periplasm] | several | - | none (spontaneous) | -
Hydrogen transport via diffusion (extracellular to periplasm) | Hydrogen [extracellular space] <-> Hydrogen [periplasm] | several | - | NP_bin_45_GM001818 | -
Hexanoate transport via diffusion (extracellular to periplasm) | Hexanoate (n-C6:0) [extracellular space] <-> Hexanoate (n-C6:0) [periplasm] | several | - | - | -
L-alanyl-L-glutamate transport via diffusion (extracellular to periplasm) | L-alanine-L-glutamate [extracellular space] <-> L-alanine-L-glutamate [periplasm] | several | - | - | -
L-lactate transport via diffusion (extracellular to periplasm) | L-Lactate [extracellular space] <-> L-Lactate [periplasm] | several | - | - | -
Methanol transport via diffusion (extracellular to periplasm) | Methanol [extracellular space] <-> Methanol [periplasm] | several | - | none (spontaneous) | -
Ammonia transport via diffusion (extracellular to periplasm) | Ammonium [extracellular space] <-> Ammonium [periplasm] | several | - | none (spontaneous) | -
Nitrate transport via diffusion (extracellular to periplasm) | Nitrate [extracellular space] <-> Nitrate [periplasm] | several | - | - | -
Oxygen transport via diffusion (extracellular to periplasm) | O2 [extracellular space] <-> O2 [periplasm] | several | - | none (spontaneous) | -
Octanoate transport via diffusion (extracellular to periplasm) | Octanoate (n-C8:0) [extracellular space] <-> Octanoate (n-C8:0) [periplasm] | several | - | - | -
Ornithine transport via diffusion (extracellular to periplasm) | Ornithine [extracellular space] <-> Ornithine [periplasm] | several | - | - | -
Phosphoenolpyruvate transport via diffusion extracellular to periplasm | Phosphoenolpyruvate [extracellular space] <-> Phosphoenolpyruvate [periplasm] | several | - | - | -
L-Prolinylglycine transport via diffusion (extracellular to periplasm) | L-Prolinylglycine [extracellular space] <-> L-Prolinylglycine [periplasm] | several | - | - | -
Uracil transport via diffusion (extracellular to periplasm) | Uracil [extracellular space] <-> Uracil [periplasm] | several | - | - | -
D-xylose transport via diffusion (extracellular to periplasm) | D-Xylose [extracellular space] <-> D-Xylose [periplasm] | several | - | - | -

Subsystem: Transport, Outer Membrane Porin